NAD de novo biosynthesis I (from aspartate) in an organism or community that the file does not name
Subsystem of output_orthofinder_from_CFT073 (PaulineGHG/aucomana), a genome-scale metabolic model of an organism or community that the file does not name. It holds 6 reactions and 5 genes.

reaction | equation | compartment | EC | gene rule | PMID
L-ASPARTATE-OXID-RXN: L-aspartate oxidase | L-aspartate + dioxygen -> H+ + 2-iminosuccinate + hydrogen peroxide | cytosol | - | EC042_2778 | -
QUINOLINATE-SYNTHA-RXN: Quinolinate synthetase A | 2-iminosuccinate + glycerone phosphate -> quinolinate + 2 H2O + phosphate | cytosol | - | EC042_0770 | -
QUINOPRIBOTRANS-RXN: Nicotinate-nucleotide pyrophosphorylase (carboxylating) | 5-phospho-α-D-ribose 1-diphosphate + quinolinate + 2 H+ -> CO2 + β-nicotinate D-ribonucleotide + diphosphate | cytosol | - | EC042_0108 | -
NICONUCADENYLYLTRAN-RXN: Nicotinate-nucleotide adenylyltransferase | β-nicotinate D-ribonucleotide + ATP + H+ -> nicotinate adenine dinucleotide + diphosphate | cytosol | - | EC042_0674 | -
NAD-SYNTH-GLN-RXN: NH(3)-dependent NAD(+) synthetase | ATP + L-glutamine + nicotinate adenine dinucleotide + H2O -> H+ + L-glutamate + AMP + diphosphate + NAD+ | cytosol | - | EC042_1905 | -
NAD-SYNTH-NH3-RXN: NH(3)-dependent NAD(+) synthetase | nicotinate adenine dinucleotide + ammonium + ATP -> H+ + AMP + diphosphate + NAD+ | cytosol | - | EC042_1905 | -